One subsystem of Path2Models BMID000000141945, a genome-scale metabolic model of Waddlia chondrophila (strain ATCC VR-1470 / WSU 86-1044): 3 reactions.
The model assigns no subsystems; reactions are grouped by the KEGG pathway of their KEGG reaction, so a group may be only a fragment of its pathway. Arrows are two-way because the pipeline did not curate directions.

reaction | equation | compartment | EC | gene rule | PMID
acetaldehyde:NAD+ oxidoreductase (CoA-acetylating) | H(+) + NADH(2-) + acetyl-CoA(4-) ⇌ CoA + acetaldehyde + NAD(+) | intracellular | 1.2.1.10 | - | -
R05297 | 2-Hydroxy-cis-hex-2,4-dienoate + H2O ⇌ 4-hydroxy-2-oxohexanoate | intracellular | 4.2.1.132, 4.2.1.80 | - | -
R05298 | pyruvate + propanal ⇌ 4-hydroxy-2-oxohexanoate | intracellular | 4.1.3.-, 4.1.3.39 | - | -

Subsystem: Xylene degradation